Organism: Saccharomyces cerevisiae S288C
Source: YMDB

Reactions of these enzymes among the pathway's metabolites:
1. PA(14:0/14:1(11Z)) + Hydrogen Ion + Cytidine triphosphate => Pyrophosphate + CDP-DG(14:0/14:1(11Z)); enzyme: Phosphatidate cytidylyltransferase (CDS1), Phosphatidate cytidylyltransferase, mitochondrial (TAM41)
2. CDP-DG(14:0/14:1(11Z)) + Glycerol 3-phosphate => PGP(16:0/16:0) + Hydrogen Ion + Cytidine monophosphate; enzyme: CDP-diacylglycerol--glycerol-3-phosphate 3-phosphatidyltransferase (PGS1)
3. PGP(16:0/16:0) + water => phosphate + PG(16:0/16:0); enzyme: Phosphatidylglycerophosphatase GEP4, mitochondrial (GEP4)
4. PG(16:0/16:0) + CDP-DG(20:0/24:1(9Z)) => Cytidine monophosphate + Hydrogen Ion + CL(14:0/14:1(11Z)/20:0/24:1(9Z)); enzyme: Cardiolipin synthase (CRD1)
5. CL(14:0/14:1(11Z)/20:0/24:1(9Z)) => 1-MLCL(0:0/16:0/16:0/16:0); enzyme: Cld1p (N1P9W4)
6. 2-MLCL(16:0/16:0/16:0/0:0) => CL(14:0/14:1(11Z)/20:0/24:1(9Z)); enzyme: Taz1p (N1NWI7)

Proteins:
Probable 1-acyl-sn-glycerol-3-phosphate acyltransferase (SLC1, YDL052C, P33333); Glycerol-3-phosphate O-acyltransferase 1 (GPT1, YBL011W, P32784); Glycerol-3-phosphate O-acyltransferase 2 (GPT2, YKR067W, P36148); Lysophospholipid acyltransferase (ALE1, YOR175C, Q08548); CDP-diacylglycerol--glycerol-3-phosphate 3-phosphatidyltransferase (PGS1, YCL004W, P25578); Phosphatidate cytidylyltransferase (CDS1, YBR029C, P38221); Cardiolipin synthase (CRD1, YDL142C, Q07560); Lipase 5 (TGL5, YOR081C, Q12043); Lipase 4 (TGL4, YKR089C, P36165); Phosphatidylglycerophosphatase GEP4, mitochondrial (GEP4, YHR100C, P38812); Taz1p (N1NWI7); Cld1p (N1P9W4); Mitochondrial distribution and morphology protein 35 (MDM35, YKL053C-A, O60200); Mitochondrial distribution and morphology protein 10 (MDM10, YAL010C, P18409); Maintenance of mitochondrial morphology protein 1 (MMM1, YLL006W, P41800); Mitochondrial distribution and morphology protein 34 (MDM34, YGL219C, P53083); Phosphatidate cytidylyltransferase, mitochondrial (TAM41, YGR046W, P53230); Protein UPS1, mitochondrial (UPS1, YLR193C, Q05776); Lysophosphatidic acid:oleoyl-CoA acyltransferase 1 (LOA1, YPR139C, Q06508); Mitochondrial distribution and morphology protein 12 (MDM12, YOL009C, Q92328)

Metabolites:
Coenzyme A; Glycerol 3-phosphate; Pyrophosphate; LPA(16:0/0:0); Cytidine triphosphate; Palmityl-CoA; Dihydroxyacetone phosphate; Cytidine monophosphate; NADPH; NADP; hexadec-2-enoyl-CoA; palmitoyl-CoA; hydron; water; phosphate; PA(16:0/16:1(9Z)); CL(14:0/14:1(11Z)/20:0/24:1(9Z)); 1-MLCL(0:0/16:0/16:0/16:0); 2-MLCL(16:0/16:0/16:0/0:0); CDP-DG(14:0/14:1(11Z)); CDP-DG(20:0/24:1(9Z)); PA(14:0/14:1(11Z)); PGP(16:0/16:0); PG(16:0/16:0); Glycerone phosphate

Pathway: Cardiolipin Biosynthesis CL(14:0/14:1(11Z)/20:0/24:1(9Z)) (PW008447)